# Cardiolipin Biosynthesis CL(18:2(9Z,12Z)/14:0/18:0/18:0) (PW299901)

Organism: Mus musculus
Category: Metabolic
Propagated by homology from PW218364

## Description
Cardiolipin (CL) is an important component of the inner mitochondrial membrane where it constitutes about 20% of the total lipid composition. It is essential for the optimal function of numerous enzymes that are involved in mitochondrial energy metabolism (Wikipedia). Cardiolipin biosynthesis occurs mainly in the mitochondria, but there also exists an alternative synthesis route for CDP-diacylglycerol that takes place in the endoplasmic reticulum. This second route may supplement this pathway. All membrane-localized enzymes are coloured dark green in the image. First, dihydroxyacetone phosphate (or glycerone phosphate) from glycolysis is used by the cytosolic enzyme glycerol-3-phosphate dehydrogenase [NAD(+)] to synthesize sn-glycerol 3-phosphate. Second, the mitochondrial outer membrane enzyme glycerol-3-phosphate acyltransferase esterifies an acyl-group to the sn-1 position of sn-glycerol 3-phosphate to form 1-acyl-sn-glycerol 3-phosphate (lysophosphatidic acid or LPA). Third, the enzyme 1-acyl-sn-glycerol-3-phosphate acyltransferase converts LPA into phosphatidic acid (PA or 1,2-diacyl-sn-glycerol 3-phosphate) by esterifying an acyl-group to the sn-2 position of the glycerol backbone. PA is then transferred to the inner mitochondrial membrane to continue cardiolipin synthesis. Fourth, magnesium-dependent phosphatidate cytidylyltransferase catalyzes the conversion of PA into CDP-diacylglycerol. Fifth, CDP-diacylglycerol--glycerol-3-phosphate 3-phosphatidyltransferase synthesizes phosphatidylglycerophosphate (PGP). Sixth, phosphatidylglycerophosphatase and protein-tyrosine phosphatase dephosphorylates PGP to form phosphatidylglycerol (PG). Last, cardiolipin synthase catalyzes the synthesis of cardiolipin by transferring a phosphatidyl group from a second CDP-diacylglycerol to PG. It requires a divalent metal cation cofactor.

## Proteins
Glycerol-3-phosphate dehydrogenase [NAD(+)], cytoplasmic (Gpd1, P13707); Glycerol-3-phosphate dehydrogenase [NAD(+)], cytoplasmic (Gpd1, Q5DTS5); 1-Acyl-sn-glycerol-3-phosphate acyltransferase epsilon (Agpat5, Q9D1E8); 1-acyl-sn-glycerol-3-phosphate acyltransferase epsilon (Agpat5, Q8CGN6); Phosphatidate cytidylyltransferase 2 (Cds2, Q99L43); Phosphatidate cytidylyltransferase 2 (Cds2, Q6NSU1); CDP-diacylglycerol--glycerol-3-phosphate 3-phosphatidyltransferase, mitochondrial (Pgs1, Q8BHF7); CDP-diacylglycerol--glycerol-3-phosphate 3-phosphatidyltransferase, mitochondrial (Pgs1, Q8R4R7); Phosphatidylglycerophosphatase and protein-tyrosine phosphatase 1 (Ptpmt1, Q66GT5); Phosphatidylglycerophosphatase and protein-tyrosine phosphatase 1 (Ptpmt1, Q9D622); Glycerol-3-phosphate acyltransferase; Cardiolipin synthase

## Genes in the diagram
Gpam, Crls1

## Metabolites
CDP-DG(18:0/18:0); Coenzyme A; Cytidine monophosphate; Cytidine triphosphate; Dihydroxyacetone phosphate; Glycerol 3-phosphate; Hydrogen Ion; Linoleoyl-CoA; LysoPA(18:2(9Z,12Z)/0:0); NAD; NADH; PA(18:2(9Z,12Z)/14:0); PG(16:0/16:0); Phosphate; Pyrophosphate; Tetradecanoyl-CoA ; Water

## Reactions among these elements
1. Dihydroxyacetone phosphate + NADH => Glycerol 3-phosphate + NAD; catalysed by Glycerol-3-phosphate dehydrogenase [NAD(+)], cytoplasmic (Gpd1)
2. Linoleoyl-CoA + Glycerol 3-phosphate => Coenzyme A + LysoPA(18:2(9Z,12Z)/0:0); catalysed by Glycerol-3-phosphate acyltransferase (Gpam), glycerol-3-phosphate acyltransferase